One subsystem of 1292.160 (emmamglass/Bacterial_Pathogens_GENRE_Database), a genome-scale metabolic model of Staphylococcus warneri: 6 reactions and 8 genes.
The model file names no subsystems; reactions are grouped by the subsystem or pathway that their identifiers have in BiGG, VMH, KEGG or MetaCyc, so a group may be only a fragment of its pathway.
Gene identifiers with a prefix, such as swa:A284_00040, appear to be sequence matches in KEGG and can belong to other species.

reaction | equation | compartment | EC | gene rule | PMID
L-Histidine Ammonia-Lyase (Urocanate-Forming) | L-Histidine -> Urocanate + NH3 | cytosol | 4.3.1.3 | swa:A284_00040 | -
4,5-Dihydro-4-oxo-5-imidazolepropanoate hydro-lyase | 4-Imidazolone-5-propanoate <-> H2O + Urocanate | cytosol | 4.2.1.49 | sdo:SD1155_01340 | -
5-Amino-2-oxopentanoate:2-oxoglutarate aminotransferase | imidazole acetol-phosphate + L-Glutamate <-> L-histidinol-phosphate + 2-Oxoglutarate | cytosol | 2.6.1.9 | swa:A284_09695 | -
Imidazole acetaldehyde:NAD+ oxidoreductase | Imidazole acetaldehyde + H2O + NAD <-> 4-Imidazoleacetate + NADH + 2 H+ | cytosol | 1.2.1.3 | sdo:SD1155_00320 or swa:A284_01890 or swa:A284_04405 | -
N-Formimino-L-glutamate formiminohydrolase | Formamide + L-Glutamate -> N-Formimino-L-glutamate + H2O | cytosol | 3.5.3.8 | swa:A284_02860 | -
4-imidazolone-5-propanoate amidohydrolase | H2O + 4-Imidazolone-5-propanoate -> N-Formimino-L-glutamate | cytosol | 3.5.2.7 | sdo:SD1155_01335 | -

Subsystem: Histidine metabolism